One subsystem of metacyc_16_0_correct_with_REVERSE (sthiele/pyasp), a genome-scale metabolic model of an organism or community that the file does not name: 4 reactions.
The model file names no subsystems; reactions are grouped by the subsystem or pathway that their identifiers have in BiGG, VMH, KEGG or MetaCyc, so a group may be only a fragment of its pathway.

1. R525-RXN
   carbon tetrachloride: CCl4 + H+: H -> chloroform: CHCl3 + chloride: Cl  (CCO-CYTOSOL)

2. R526-RXN
   chloroform: CHCl3 + H+: H -> dichloromethane: CH2Cl2 + chloride: Cl  (CCO-CYTOSOL)

3. R527-RXN
   dichloromethane: CH2Cl2 + H+: H -> methyl chloride: CH3Cl + chloride: Cl  (CCO-CYTOSOL)

4. RXN-8410
   methyl chloride: CH3Cl + H+: H -> methane: CH4 + chloride: Cl  (CCO-CYTOSOL)

Subsystem: carbon tetrachloride degradation I